B_wexlerae (DriesClose/Validation-PaRMMoSaHN): glycogen biosynthesis I (from ADP-D-Glucose)
Organism: an organism or community that the file does not name
10 reactions and 9 genes.

- ATP + Glucose-1-phosphate <=> PPi + ADPglucose in the cytosol. ATP:alpha-D-glucose-1-phosphate adenylyltransferase (EC 2.7.7.27), encoded by KMAKEL_06415 or KMAKEL_06420 or KMAKEL_08740.
- ADPglucose + glycogen(n-1) => ADP + Glycogen in the cytosol. glycogen synthase (ADPGlc) (EC 2.4.1.21), encoded by KMAKEL_14000 or KMAKEL_15630.
- Amylose <=> Glycogen in the cytosol. 1,4-alpha-glucan branching enzyme (EC 2.4.1.18), encoded by KMAKEL_07295 or KMAKEL_18125.
- Glucose-1-phosphate <=> D-glucose-6-phosphate in the cytosol. alpha-D-Glucose 1-phosphate 1,6-phosphomutase (EC 5.4.2.2, 2.7.5.1), encoded by KMAKEL_07510.
- Ribose 1-phosphate <=> ribose-5-phosphate in the cytosol. D-Ribose 1,5-phosphomutase (EC 5.4.2.7, 2.7.5.6), encoded by KMAKEL_07510 or KMAKEL_08225.
- alpha-D-Hexose 1-phosphate <=> alpha-D-Hexose 6-phosphate in the cytosol. alpha-D-Hexose 1-phosphate 1,6-phosphomutase (EC 5.4.2.2, 2.7.5.1), encoded by KMAKEL_07510.
- branching glycogen => Glycogen in the cytosol. 1,4-alpha-glucan branching enzyme (glycogen -> bglycogen) (EC 2.4.1.18), encoded by KMAKEL_07295 or KMAKEL_18125.
- Glucose-1-phosphate <=> beta-D-Glucose 6-phosphate in the cytosol. alpha-D-glucose 1,6-phosphomutase (EC 5.4.2.2, 2.7.5.1), encoded by KMAKEL_07510.
- Ribose 1-phosphate <=> alpha-D-Ribose 5-phosphate in the cytosol. D-Ribose 1,5-phosphomutase (EC 5.4.2.7, 2.7.5.6), encoded by KMAKEL_07510 or KMAKEL_08225.
- H2O + 4 ATP + 4 Glucose-1-phosphate => 4 PPi + 4 ADP + glycogen(n-1) in the cytosol. rxn90051_c0 (EC 2.4.1.21), encoded by KMAKEL_14000 or KMAKEL_15630.